Cysteine Metabolism in Saccharomyces cerevisiae S288C
Subsystem of Results_151012_glucose_0.25_iMM904_NADcorrected_1127_FTHFLm_YPD (tlawrence3/Tasmanian-Devil), a genome-scale metabolic model of Saccharomyces cerevisiae S288C. It holds 6 reactions and 9 genes.
The model file names no subsystems; reactions are grouped by the subsystem or pathway that their identifiers have in BiGG, VMH, KEGG or MetaCyc, so a group may be only a fragment of its pathway.

- O Acetyl L serine + Hydrogen_sulfide -> Acetate + L_Cysteine + H in the cytosol. Cysteine synthase (EC 2.5.1.47, 2.5.1.65), encoded by MCY1.
- ADP + H + Sulfate <-> Adenosine 5 phosphosulfate + Phosphate in the cytosol. Sulfate adenylyltransferase  ADP (EC 2.7.7.5), encoded by APA1.
- Adenosine 5 phosphosulfate + ATP -> ADP + H + 3 Phosphoadenylyl sulfate in the cytosol. Adenylyl-sulfate kinase (EC 2.7.1.25), encoded by MET14.
- 3 Phosphoadenylyl sulfate + Reduced_thioredoxin -> 2 H + Adenosine 3 5 bisphosphate + Sulfite + Oxidized_thioredoxin in the cytosol. Phosphoadenylyl-sulfate reductase (thioredoxin) (EC 1.8.4.8), encoded by (MET16 and TRX1) or (MET16 and TRX2).
- H2O + Adenosine 3 5 bisphosphate -> AMP + Phosphate in the cytosol. 3',5'-bisphosphate nucleotidase (EC 3.1.3.7, 3.1.3.97), encoded by MET22.
- 3 H2O + Hydrogen_sulfide + 3 NADP+ <-> 5 H + 3 Nicotinamide adenine dinucleotide phosphate reduced + Sulfite in the cytosol. Sulfite reductase (NADPH2) (EC 1.8.1.2), encoded by MET10 or MET5.